Sulfur cycle - Listeria seeligeri
KEGG pathway lsg01320
Organism: Listeria seeligeri (Prokaryotes > Bacteria > Bacilli > Listeria)
Projected from a reference pathway through KEGG orthologs, so not all of it need apply to this organism.
Class: Pathway map

[Reactions]
  Hydrogen sulfide => L-Cysteine. O-Acetyl-L-serine + Hydrogen sulfide <=> L-Cysteine + Acetate (R00897, EC 2.5.1.47). Catalysed by cysteine synthase: cysK (lse_0209).

[Modules complete in this genome]
  Cysteine biosynthesis, serine => cysteine (M00021)
